A KEGG organism pathway
Organism: Janibacter indicus (Prokaryotes > Bacteria > Actinomycetota > Janibacter) (part 1 of 2)
Derived from the reference map by orthology, which does not show that the pathway is active here.

[Reaction sequence 1]
(1) Cob(II)yrinate a,c diamide => Adenosyl cobyrinate a,c diamide. 2 ATP + 2 Cob(II)yrinate a,c diamide + [Reduced NADPH---hemoprotein reductase] <=> 2 Triphosphate + 2 Adenosyl cobyrinate a,c diamide + [Oxidized NADPH---hemoprotein reductase] (R12184, EC 2.5.1.17). Catalysed by cob(I)alamin adenosyltransferase: ASJ30_04285; cob(I)alamin adenosyltransferase: ASJ30_05310.
(2) Adenosyl cobyrinate a,c diamide => Adenosyl cobyrinate hexaamide. Adenosyl cobyrinate a,c diamide + 4 L-Glutamine + 4 ATP + 4 H2O <=> Adenosyl cobyrinate hexaamide + 4 L-Glutamate + 4 Orthophosphate + 4 ADP (R05225, EC 6.3.5.10). Catalysed by adenosylcobyric acid synthase: ASJ30_05400.
(3) Adenosyl cobyrinate hexaamide => Adenosyl cobinamide. ATP + Adenosyl cobyrinate hexaamide + (R)-1-Aminopropan-2-ol <=> ADP + Orthophosphate + Adenosyl cobinamide (R07302, EC 6.3.1.10). Catalysed by adenosylcobinamide-phosphate synthase: ASJ30_05285.
(4) Adenosyl cobinamide => Adenosyl cobinamide phosphate. Adenosyl cobinamide + ATP <=> Adenosyl cobinamide phosphate + ADP (R05221, EC 2.7.1.156). Catalysed by adenosylcobinamide kinase / adenosylcobinamide-phosphate guanylyltransferase: ASJ30_05290. Alternatively: Adenosyl cobinamide + GTP <=> Adenosyl cobinamide phosphate + GDP (R06558, EC 2.7.1.156). Catalysed by adenosylcobinamide kinase / adenosylcobinamide-phosphate guanylyltransferase: ASJ30_05290.
  Alternative to steps 3-4: Adenosyl cobyrinate hexaamide => Adenosyl cobinamide phosphate. Adenosyl cobyrinate hexaamide + D-1-Aminopropan-2-ol O-phosphate + ATP <=> Adenosyl cobinamide phosphate + ADP + Orthophosphate (R06529, EC 6.3.1.10). Catalysed by adenosylcobinamide-phosphate synthase: ASJ30_05285.
(5) Adenosyl cobinamide phosphate => Adenosine-GDP-cobinamide. Adenosyl cobinamide phosphate + GTP <=> Adenosine-GDP-cobinamide + Diphosphate (R05222, EC 2.7.7.62). Catalysed by adenosylcobinamide kinase / adenosylcobinamide-phosphate guanylyltransferase: ASJ30_05290.
(6) New starting compound: Dimethylbenzimidazole => N1-(5-Phospho-alpha-D-ribosyl)-5,6-dimethylbenzimidazole. Nicotinate D-ribonucleotide + Dimethylbenzimidazole <=> Nicotinate + N1-(5-Phospho-alpha-D-ribosyl)-5,6-dimethylbenzimidazole + H+ (R04148, EC 2.4.2.21). Catalysed by nicotinate-nucleotide--dimethylbenzimidazole phosphoribosyltransferase: ASJ30_05390.
(7) N1-(5-Phospho-alpha-D-ribosyl)-5,6-dimethylbenzimidazole => alpha-Ribazole. N1-(5-Phospho-alpha-D-ribosyl)-5,6-dimethylbenzimidazole + H2O <=> alpha-Ribazole + Orthophosphate (R04594, EC 3.1.3.73). Catalysed by ribonuclease H / adenosylcobalamin/alpha-ribazole phosphatase: ASJ30_09240.
(8) Adenosine-GDP-cobinamide + alpha-Ribazole => Cobamide coenzyme. Cobamide coenzyme + GMP <=> Adenosine-GDP-cobinamide + alpha-Ribazole (R05223, EC 2.7.8.26). Catalysed by adenosylcobinamide-GDP ribazoletransferase: ASJ30_05295.

[Reaction sequence 2]
(1) L-Glutamyl-tRNA(Glu) => (S)-4-Amino-5-oxopentanoate. L-Glutamyl-tRNA(Glu) + NADPH + H+ <=> (S)-4-Amino-5-oxopentanoate + tRNA(Glu) + NADP+ (R04109, EC 1.2.1.70). Catalysed by glutamyl-tRNA reductase: ASJ30_12460.
(2) (S)-4-Amino-5-oxopentanoate => 5-Aminolevulinate. 5-Aminolevulinate <=> (S)-4-Amino-5-oxopentanoate (R02272, EC 5.4.3.8). Catalysed by glutamate-1-semialdehyde 2,1-aminomutase: ASJ30_12435.
(3) 5-Aminolevulinate => Porphobilinogen. 2 5-Aminolevulinate <=> Porphobilinogen + 2 H2O (R00036, EC 4.2.1.24). Catalysed by porphobilinogen synthase: ASJ30_12445.
(4) Porphobilinogen => Hydroxymethylbilane. 4 Porphobilinogen + H2O <=> Hydroxymethylbilane + 4 Ammonia (R00084, EC 2.5.1.61). Catalysed by hydroxymethylbilane synthase: ASJ30_12455.
(5) Hydroxymethylbilane => Uroporphyrinogen III. Hydroxymethylbilane <=> Uroporphyrinogen III + H2O (R03165, EC 4.2.1.75). Catalysed by uroporphyrinogen-III synthase: ASJ30_10765, ASJ30_10780; uroporphyrinogen III methyltransferase / synthase: ASJ30_12450.
(6) Uroporphyrinogen III => Coproporphyrinogen III. Uroporphyrinogen III <=> Coproporphyrinogen III + 4 CO2 (R03197, EC 4.1.1.37). Catalysed by uroporphyrinogen decarboxylase: ASJ30_06960.
(7) Coproporphyrinogen III => Coproporphyrin III. Coproporphyrinogen III + 3 Oxygen <=> Coproporphyrin III + 3 Hydrogen peroxide (R04178, EC 1.3.3.15). Catalysed by protoporphyrinogen/coproporphyrinogen III oxidase: ASJ30_06970.
(8) Coproporphyrin III => Fe-coproporphyrin III. Fe-coproporphyrin III + 2 H+ <=> Coproporphyrin III + Fe2+ (R11329, EC 4.99.1.9). Catalysed by protoporphyrin/coproporphyrin ferrochelatase: ASJ30_06815.
(9) Fe-coproporphyrin III => Heme. Fe-coproporphyrin III + 2 Hydrogen peroxide <=> Heme + 2 CO2 + 4 H2O (R11522, EC 1.3.98.5). Catalysed by hydrogen peroxide-dependent heme synthase: ASJ30_06975.

[Reaction sequence 3]
(1) UMP <=> UDP. ATP + UMP <=> ADP + UDP (R00158, EC 2.7.4.22). Catalysed by uridylate kinase: pyrH (ASJ30_05080).
(2) UDP <=> UTP. ATP + UDP <=> ADP + UTP (R00156, EC 2.7.4.6). Catalysed by nucleoside-diphosphate kinase: ASJ30_10245.
(3) UTP => CTP. ATP + UTP + Ammonia <=> ADP + Orthophosphate + CTP (R00571, EC 6.3.4.2). Catalysed by CTP synthase: ASJ30_08880. Alternatively: ATP + UTP + L-Glutamine + H2O <=> ADP + Orthophosphate + CTP + L-Glutamate (R00573, EC 6.3.4.2). Catalysed by CTP synthase: ASJ30_08880.
(4) CTP <=> CDP. ATP + CDP <=> ADP + CTP (R00570, EC 2.7.4.6). Catalysed by nucleoside-diphosphate kinase: ASJ30_10245.

[Reaction sequence 4]
(1) L-Aspartate => Iminoaspartate. L-Aspartate + Oxygen <=> Iminoaspartate + Hydrogen peroxide (R00481, EC 1.4.3.16). Catalysed by L-aspartate oxidase: ASJ30_12765.
(2) Iminoaspartate => Quinolinate. Quinolinate + 2 H2O + Orthophosphate <=> Iminoaspartate + Glycerone phosphate (R04292, EC 2.5.1.72). Catalysed by quinolinate synthase: ASJ30_06500.
(3) Quinolinate => Nicotinate D-ribonucleotide. Nicotinate D-ribonucleotide + Diphosphate + CO2 <=> Quinolinate + 5-Phospho-alpha-D-ribose 1-diphosphate (R03348, EC 2.4.2.19). Catalysed by nicotinate-nucleotide pyrophosphorylase (carboxylating): ASJ30_12760.
(4) Nicotinate D-ribonucleotide => Deamino-NAD+. ATP + Nicotinate D-ribonucleotide <=> Diphosphate + Deamino-NAD+ (R03005, EC 2.7.7.18). Catalysed by nicotinate-nucleotide adenylyltransferase: ASJ30_05545.
(5) Deamino-NAD+ => NAD+. ATP + Deamino-NAD+ + L-Glutamine + H2O <=> AMP + Diphosphate + NAD+ + L-Glutamate (R00257, EC 6.3.5.1). Catalysed by NAD+ synthase (glutamine-hydrolysing): nadE (ASJ30_14940).

[Reaction sequence 5]
(1) L-Valine <=> 3-Methyl-2-oxobutanoic acid. L-Valine + 2-Oxoglutarate <=> 3-Methyl-2-oxobutanoic acid + L-Glutamate (R01214, EC 2.6.1.42). Catalysed by branched-chain amino acid aminotransferase: ASJ30_04650, ASJ30_07075.
(2) 3-Methyl-2-oxobutanoic acid => 2-Dehydropantoate. 5,10-Methylenetetrahydrofolate + 3-Methyl-2-oxobutanoic acid + H2O <=> Tetrahydrofolate + 2-Dehydropantoate (R01226, EC 2.1.2.11). Catalysed by 3-methyl-2-oxobutanoate hydroxymethyltransferase: ASJ30_09100.
(3) 2-Dehydropantoate => (R)-Pantoate. (R)-Pantoate + NADP+ <=> 2-Dehydropantoate + NADPH + H+ (R02472, EC 1.1.1.169). Catalysed by 2-dehydropantoate 2-reductase: ASJ30_14185.
(4) New starting compound: L-Aspartate => beta-Alanine. L-Aspartate <=> beta-Alanine + CO2 (R00489, EC 4.1.1.11). Catalysed by aspartate 1-decarboxylase: ASJ30_12770.
(5) (R)-Pantoate + beta-Alanine => Pantothenate. ATP + (R)-Pantoate + beta-Alanine <=> AMP + Diphosphate + Pantothenate (R02473, EC 6.3.2.1). Catalysed by pantoate--beta-alanine ligase: ASJ30_12775.

[Reaction sequence 6]
(1) Pantothenate => D-4'-Phosphopantothenate. ATP + Pantothenate <=> ADP + D-4'-Phosphopantothenate (R03018, EC 2.7.1.33). Catalysed by type I pantothenate kinase: ASJ30_12085.
(2) D-4'-Phosphopantothenate => (R)-4'-Phosphopantothenoyl-L-cysteine. CTP + D-4'-Phosphopantothenate + L-Cysteine <=> CMP + Diphosphate + (R)-4'-Phosphopantothenoyl-L-cysteine (R04231, EC 6.3.2.5). Catalysed by phosphopantothenoylcysteine decarboxylase / phosphopantothenate---cysteine ligase: ASJ30_08670.
(3) (R)-4'-Phosphopantothenoyl-L-cysteine => Pantetheine 4'-phosphate. (R)-4'-Phosphopantothenoyl-L-cysteine <=> Pantetheine 4'-phosphate + CO2 (R03269, EC 4.1.1.36). Catalysed by phosphopantothenoylcysteine decarboxylase / phosphopantothenate---cysteine ligase: ASJ30_08670.
(4) Pantetheine 4'-phosphate => Dephospho-CoA. ATP + Pantetheine 4'-phosphate <=> Diphosphate + Dephospho-CoA (R03035, EC 2.7.7.3). Catalysed by pantetheine-phosphate adenylyltransferase: ASJ30_04850.
(5) Dephospho-CoA => CoA. ATP + Dephospho-CoA <=> ADP + CoA (R00130, EC 2.7.1.24). Catalysed by dephospho-CoA kinase: coaE (ASJ30_08405).

[Reaction sequence 7]
(1) IMP => N6-(1,2-Dicarboxyethyl)-AMP. GTP + IMP + L-Aspartate <=> GDP + Orthophosphate + N6-(1,2-Dicarboxyethyl)-AMP (R01135, EC 6.3.4.4). Catalysed by adenylosuccinate synthase: ASJ30_01045.
(2) N6-(1,2-Dicarboxyethyl)-AMP => AMP. N6-(1,2-Dicarboxyethyl)-AMP <=> Fumarate + AMP (R01083, EC 4.3.2.2). Catalysed by adenylosuccinate lyase: ASJ30_14200.
(3) AMP => ADP. ATP + AMP <=> 2 ADP (R00127, EC 2.7.4.3). Catalysed by adenylate kinase: ASJ30_02925.
(4) ADP => ATP. ATP + NDP <=> ADP + Nucleoside triphosphate (R00331, EC 2.7.4.6). Catalysed by nucleoside-diphosphate kinase: ASJ30_10245.

[Reaction sequence 8]
(1) Octanoyl-[acp] => [Lipoyl-carrier protein E2]-N6-octanoyl-L-lysine. Octanoyl-[acp] + Lipoyl-carrier protein E2 <=> [Lipoyl-carrier protein E2]-N6-octanoyl-L-lysine + Acyl-carrier protein (R12427, EC 2.3.1.181). Catalysed by lipoyl(octanoyl) transferase: ASJ30_06400.
(2) [Lipoyl-carrier protein E2]-N6-octanoyl-L-lysine => Enzyme N6-(dihydrolipoyl)lysine. [Lipoyl-carrier protein E2]-N6-octanoyl-L-lysine + [Fe-S] cluster scaffold protein carrying a [4Fe-4S]2+ cluster + 2 S-Adenosyl-L-methionine + 2 Reduced [2Fe-2S] ferredoxin + 8 H+ <=> Enzyme N6-(dihydrolipoyl)lysine + [Fe-S] cluster scaffold protein + 2 Hydrogen sulfide + 4 Fe2+ + 2 L-Methionine + 2 5'-Deoxyadenosine + 2 Oxidized [2Fe-2S] ferredoxin (R12423, EC 2.8.1.8). Catalysed by lipoyl synthase: ASJ30_06395.
(3) From the substrate of step 1: Octanoyl-[acp] => [Glycine cleavage system H]-N6-octanoyl-L-lysine. Octanoyl-[acp] + Glycine cleavage system H <=> [Glycine cleavage system H]-N6-octanoyl-L-lysine + Acyl-carrier protein (R12428, EC 2.3.1.181). Catalysed by lipoyl(octanoyl) transferase: ASJ30_06400.
(4) [Glycine cleavage system H]-N6-octanoyl-L-lysine => Dihydrolipoylprotein. [Glycine cleavage system H]-N6-octanoyl-L-lysine + [Fe-S] cluster scaffold protein carrying a [4Fe-4S]2+ cluster + 2 S-Adenosyl-L-methionine + 2 Reduced [2Fe-2S] ferredoxin + 8 H+ <=> Dihydrolipoylprotein + [Fe-S] cluster scaffold protein + 2 Hydrogen sulfide + 4 Fe2+ + 2 L-Methionine + 2 5'-Deoxyadenosine + 2 Oxidized [2Fe-2S] ferredoxin (R12424, EC 2.8.1.8). Catalysed by lipoyl synthase: ASJ30_06395.

[Reaction sequence 9]
(1) Uroporphyrinogen III => Precorrin 2. 2 S-Adenosyl-L-methionine + Uroporphyrinogen III <=> 2 S-Adenosyl-L-homocysteine + Precorrin 2 (R03194, EC 2.1.1.107). Catalysed by uroporphyrin-III C-methyltransferase: ASJ30_05300; uroporphyrinogen III methyltransferase / synthase: ASJ30_12450.
(2) Precorrin 2 => Precorrin 3A. S-Adenosyl-L-methionine + Precorrin 2 <=> S-Adenosyl-L-homocysteine + Precorrin 3A + H+ (R03948, EC 2.1.1.130). Catalysed by precorrin-2 C20-methyltransferase / precorrin-3B C17-methyltransferase: ASJ30_05370.
(3) Precorrin 3A => Precorrin 3B. Precorrin 3A + Oxygen + NADH + H+ <=> Precorrin 3B + NAD+ + H2O (R05217, EC 1.14.13.83). Catalysed by precorrin-3B synthase: ASJ30_05380.
(4) Precorrin 3B => Precorrin 4. S-Adenosyl-L-methionine + Precorrin 3B <=> S-Adenosyl-L-homocysteine + Precorrin 4 (R05180, EC 2.1.1.131). Catalysed by precorrin-2 C20-methyltransferase / precorrin-3B C17-methyltransferase: ASJ30_05370.
(5) Precorrin 4 => Precorrin 5. S-Adenosyl-L-methionine + Precorrin 4 <=> S-Adenosyl-L-homocysteine + Precorrin 5 (R05181, EC 2.1.1.133). Catalysed by precorrin-4/cobalt-precorrin-4 C11-methyltransferase: ASJ30_05325.
(6) Precorrin 5 => Precorrin 6X. Precorrin 6X + Acetate + S-Adenosyl-L-homocysteine <=> Precorrin 5 + S-Adenosyl-L-methionine + H2O (R05219, EC 2.1.1.152). Catalysed by precorrin-6A synthase: ASJ30_05395.
(7) Precorrin 6X => Precorrin 6Y. Precorrin 6Y + NADP+ <=> Precorrin 6X + NADPH + H+ (R05150, EC 1.3.1.54). Catalysed by precorrin-6A/cobalt-precorrin-6A reductase: ASJ30_05280.
(8) Precorrin 6Y => Precorrin 8X. 2 S-Adenosyl-L-methionine + Precorrin 6Y <=> 2 S-Adenosyl-L-homocysteine + Precorrin 8X + CO2 (R05149, EC 2.1.1.132). Catalysed by precorrin-6B C5,15-methyltransferase / cobalt-precorrin-6B C5,C15-methyltransferase: ASJ30_05320.
(9) Precorrin 8X <=> Hydrogenobyrinate (R05177, EC 5.4.99.61). Catalysed by precorrin-8X/cobalt-precorrin-8 methylmutase: cobH (ASJ30_05375).
(10) Hydrogenobyrinate => Hydrogenobyrinate a,c diamide. Hydrogenobyrinate + 2 L-Glutamine + 2 ATP + 2 H2O <=> Hydrogenobyrinate a,c diamide + 2 Orthophosphate + 2 L-Glutamate + 2 ADP (R05224, EC 6.3.5.9). Catalysed by cobyrinic acid a,c-diamide synthase: ASJ30_05305.
(11) Hydrogenobyrinate a,c diamide => Cob(II)yrinate a,c diamide. Hydrogenobyrinate a,c diamide + Cobalt ion + ATP + H2O <=> Cob(II)yrinate a,c diamide + Orthophosphate + ADP + H+ (R05227, EC 6.6.1.2). Catalysed by cobaltochelatase CobN: cobN (ASJ30_05385).

[Reaction sequence 10 (genes listed for only part of it)]
(1) L-Glutamate => L-Glutamyl-tRNA(Glu). tRNA(Glu) + L-Glutamate + ATP <=> L-Glutamyl-tRNA(Glu) + Diphosphate + AMP (R05578, EC 6.1.1.17). Catalysed by glutamyl-tRNA synthetase: ASJ30_04750.
(2) L-Glutamyl-tRNA(Glu) => (S)-4-Amino-5-oxopentanoate. Reaction R04109 (ASJ30_12460), as in step 1 of reaction sequence 2.
(3) (S)-4-Amino-5-oxopentanoate => 5-Aminolevulinate. Reaction R02272 (ASJ30_12435), as in step 2 of reaction sequence 2.
(4) 5-Aminolevulinate => Porphobilinogen. Reaction R00036 (ASJ30_12445), as in step 3 of reaction sequence 2.
(5) Porphobilinogen => Hydroxymethylbilane. Reaction R00084 (ASJ30_12455), as in step 4 of reaction sequence 2.
(6) Hydroxymethylbilane => Uroporphyrinogen III. Reaction R03165 (ASJ30_10765, ASJ30_10780, ASJ30_12450), as in step 5 of reaction sequence 2.
(7) Uroporphyrinogen III => Coproporphyrinogen III. Reaction R03197 (ASJ30_06960), as in step 6 of reaction sequence 2.
(8) Coproporphyrinogen III => Protoporphyrinogen IX. Reaction R03220 or R06895. No gene is listed for this step.
(9) Protoporphyrinogen IX => Protoporphyrin. Protoporphyrinogen IX + 3 Oxygen <=> Protoporphyrin + 3 Hydrogen peroxide (R03222, EC 1.3.3.4). Catalysed by protoporphyrinogen/coproporphyrinogen III oxidase: ASJ30_06970.
(10) Protoporphyrin => Heme. Protoporphyrin + Fe2+ <=> Heme + 2 H+ (R00310, EC 4.98.1.1). Catalysed by protoporphyrin/coproporphyrin ferrochelatase: ASJ30_06815.

[Reaction sequence 11 (genes listed for only part of it)]
(1) GTP => 2,5-Diamino-6-(5-phospho-D-ribosylamino)pyrimidin-4(3H)-one. GTP + 4 H2O <=> Formate + 2,5-Diamino-6-(5-phospho-D-ribosylamino)pyrimidin-4(3H)-one + 2 Orthophosphate (R00425, EC 3.5.4.25). Catalysed by 3,4-dihydroxy 2-butanone 4-phosphate synthase / GTP cyclohydrolase II: ASJ30_11750.
(2) 2,5-Diamino-6-(5-phospho-D-ribosylamino)pyrimidin-4(3H)-one => 5-Amino-6-(5'-phosphoribosylamino)uracil. 2,5-Diamino-6-(5-phospho-D-ribosylamino)pyrimidin-4(3H)-one + H2O <=> 5-Amino-6-(5'-phosphoribosylamino)uracil + Ammonia (R03459, EC 3.5.4.26). Catalysed by diaminohydroxyphosphoribosylaminopyrimidine deaminase / 5-amino-6-(5-phosphoribosylamino)uracil reductase: ASJ30_11760.
(3) 5-Amino-6-(5'-phosphoribosylamino)uracil => 5-Amino-6-(5'-phospho-D-ribitylamino)uracil. 5-Amino-6-(5'-phospho-D-ribitylamino)uracil + NADP+ <=> 5-Amino-6-(5'-phosphoribosylamino)uracil + NADPH + H+ (R03458, EC 1.1.1.193). Catalysed by diaminohydroxyphosphoribosylaminopyrimidine deaminase / 5-amino-6-(5-phosphoribosylamino)uracil reductase: ASJ30_11760.
(4) 5-Amino-6-(5'-phospho-D-ribitylamino)uracil => 5-Amino-6-(1-D-ribitylamino)uracil. Reaction R07280. No gene is listed for this step.
(5) New starting compound: D-Ribulose 5-phosphate => L-3,4-Dihydroxybutan-2-one 4-phosphate. D-Ribulose 5-phosphate <=> L-3,4-Dihydroxybutan-2-one 4-phosphate + Formate (R07281, EC 4.1.99.12). Catalysed by 3,4-dihydroxy 2-butanone 4-phosphate synthase / GTP cyclohydrolase II: ASJ30_11750.
(6) 5-Amino-6-(1-D-ribitylamino)uracil + L-3,4-Dihydroxybutan-2-one 4-phosphate => 6,7-Dimethyl-8-(D-ribityl)lumazine. 5-Amino-6-(1-D-ribitylamino)uracil + L-3,4-Dihydroxybutan-2-one 4-phosphate <=> 6,7-Dimethyl-8-(D-ribityl)lumazine + 2 H2O + Orthophosphate (R04457, EC 2.5.1.78). Catalysed by 6,7-dimethyl-8-ribityllumazine synthase: ASJ30_11745.
(7) 6,7-Dimethyl-8-(D-ribityl)lumazine => Riboflavin. 2 6,7-Dimethyl-8-(D-ribityl)lumazine <=> Riboflavin + 5-Amino-6-(1-D-ribitylamino)uracil (R00066, EC 2.5.1.9). Catalysed by riboflavin synthase: ASJ30_11755.
(8) Riboflavin => FMN. ATP + Riboflavin <=> ADP + FMN (R00549, EC 2.7.1.26). Catalysed by riboflavin kinase / FMN adenylyltransferase: ASJ30_05470.
(9) FMN => FAD. ATP + FMN <=> Diphosphate + FAD (R00161, EC 2.7.7.2). Catalysed by riboflavin kinase / FMN adenylyltransferase: ASJ30_05470.

[Reaction sequence 12 (genes listed for only part of it)]
(1) GTP => Formamidopyrimidine nucleoside triphosphate. GTP + H2O <=> Formamidopyrimidine nucleoside triphosphate (R00428, EC 3.5.4.16). Catalysed by GTP cyclohydrolase IA: ASJ30_12830.
(2) Formamidopyrimidine nucleoside triphosphate => 2,5-Diaminopyrimidine nucleoside triphosphate. Formamidopyrimidine nucleoside triphosphate + H2O <=> 2,5-Diaminopyrimidine nucleoside triphosphate + Formate (R05046, EC 3.5.4.16). Catalysed by GTP cyclohydrolase IA: ASJ30_12830.
(3) 2,5-Diaminopyrimidine nucleoside triphosphate <=> 2,5-Diamino-6-(5'-triphosphoryl-3',4'-trihydroxy-2'-oxopentyl)-amino-4-oxopyrimidine (R05048, EC 3.5.4.16). Catalysed by GTP cyclohydrolase IA: ASJ30_12830.
(4) 2,5-Diamino-6-(5'-triphosphoryl-3',4'-trihydroxy-2'-oxopentyl)-amino-4-oxopyrimidine => 7,8-Dihydroneopterin 3'-triphosphate. 7,8-Dihydroneopterin 3'-triphosphate + H2O <=> 2,5-Diamino-6-(5'-triphosphoryl-3',4'-trihydroxy-2'-oxopentyl)-amino-4-oxopyrimidine (R04639, EC 3.5.4.16). Catalysed by GTP cyclohydrolase IA: ASJ30_12830.
(5) 7,8-Dihydroneopterin 3'-triphosphate => Dihydroneopterin phosphate. Reaction R04638. No gene is listed for this step.
(6) Dihydroneopterin phosphate => 7,8-Dihydroneopterin. Reaction R04621. No gene is listed for this step.
  Alternative to steps 5-6: 7,8-Dihydroneopterin 3'-triphosphate => 7,8-Dihydroneopterin. 7,8-Dihydroneopterin 3'-triphosphate + 3 H2O <=> 7,8-Dihydroneopterin + 3 Orthophosphate (R04620, EC 3.1.3.1). Catalysed by alkaline phosphatase D: ASJ30_09720, ASJ30_09870, ASJ30_14100.
(7) 7,8-Dihydroneopterin => 6-(Hydroxymethyl)-7,8-dihydropterin. 7,8-Dihydroneopterin <=> Glycolaldehyde + 6-(Hydroxymethyl)-7,8-dihydropterin (R03504, EC 4.1.2.25). Catalysed by dihydroneopterin aldolase / 2-amino-4-hydroxy-6-hydroxymethyldihydropteridine diphosphokinase: ASJ30_12820.
(8) 6-(Hydroxymethyl)-7,8-dihydropterin => 6-Hydroxymethyl-7,8-dihydropterin diphosphate. ATP + 6-(Hydroxymethyl)-7,8-dihydropterin <=> AMP + 6-Hydroxymethyl-7,8-dihydropterin diphosphate (R03503, EC 2.7.6.3). Catalysed by dihydroneopterin aldolase / 2-amino-4-hydroxy-6-hydroxymethyldihydropteridine diphosphokinase: ASJ30_12820.
(9) From the product of step 7: 6-(Hydroxymethyl)-7,8-dihydropterin => Dihydropteroate. 6-(Hydroxymethyl)-7,8-dihydropterin + 4-Aminobenzoate <=> Dihydropteroate + H2O (R03066, EC 2.5.1.15). Catalysed by dihydropteroate synthase: ASJ30_12825.
(10) From the product of step 8: 6-Hydroxymethyl-7,8-dihydropterin diphosphate => Dihydropteroate. 6-Hydroxymethyl-7,8-dihydropterin diphosphate + 4-Aminobenzoate <=> Diphosphate + Dihydropteroate (R03067, EC 2.5.1.15). Catalysed by dihydropteroate synthase: ASJ30_12825.
(11) Dihydropteroate => Dihydrofolate. ATP + Dihydropteroate + L-Glutamate <=> ADP + Orthophosphate + Dihydrofolate (R02237, EC 6.3.2.12, 6.3.2.17). Catalysed by dihydrofolate synthase / folylpolyglutamate synthase: ASJ30_10260.
(12) Dihydrofolate <=> Tetrahydrofolate. Tetrahydrofolate + NAD+ <=> Dihydrofolate + NADH + H+ (R00936, EC 1.5.1.3). Catalysed by dihydrofolate reductase: ASJ30_10150. Alternatively: Tetrahydrofolate + NADP+ <=> Dihydrofolate + NADPH + H+ (R00939, EC 1.5.1.3). Catalysed by dihydrofolate reductase: ASJ30_10150.

[Reaction sequence 13]
(1) Chorismate <=> Isochorismate (R01717, EC 5.4.4.2). Catalysed by menaquinone-specific isochorismate synthase: ASJ30_02290.
(2) Isochorismate => 2-Succinyl-5-enolpyruvyl-6-hydroxy-3-cyclohexene-1-carboxylate. Isochorismate + 2-Oxoglutarate <=> 2-Succinyl-5-enolpyruvyl-6-hydroxy-3-cyclohexene-1-carboxylate + CO2 (R08165, EC 2.2.1.9). Catalysed by 2-succinyl-5-enolpyruvyl-6-hydroxy-3-cyclohexene-1-carboxylate synthase: ASJ30_02285.

This pathway is Biosynthesis of cofactors - Janibacter indicus.
KEGG pathway jte01240
Class: Pathway map
